# Microbial metabolism in diverse environments - Parvimonas micra
KEGG pathway pmic01120
Organism: Parvimonas micra (Prokaryotes > Bacteria > other Bacillota > Parvimonas)
The steps and any description are KEGG's general ones. This genome's genes are matched to them by orthology.
Class: Pathway map

Pentose phosphate pathway, non-oxidative phase, fructose-6P => ribose-5P (module M00007, complete in this genome):
Step 1: D-Fructose 6-phosphate + D-Glyceraldehyde 3-phosphate <=> D-Erythrose 4-phosphate + D-Xylulose 5-phosphate (R01067, EC 2.2.1.1). Catalysed by transketolase: NW74_05080.
Step 2: D-Erythrose 4-phosphate + D-Fructose 6-phosphate <=> Sedoheptulose 7-phosphate + D-Glyceraldehyde 3-phosphate. Sedoheptulose 7-phosphate + D-Glyceraldehyde 3-phosphate <=> D-Erythrose 4-phosphate + D-Fructose 6-phosphate (R08575, EC 2.2.1.2). Catalysed by transaldolase: NW74_07310.
Step 3: Sedoheptulose 7-phosphate + D-Glyceraldehyde 3-phosphate <=> D-Ribose 5-phosphate + D-Xylulose 5-phosphate (R01641, EC 2.2.1.1). Catalysed by transketolase: NW74_05080.
Step 4: D-Xylulose 5-phosphate <=> D-Ribulose 5-phosphate. D-Ribulose 5-phosphate <=> D-Xylulose 5-phosphate (R01529, EC 5.1.3.1). Catalysed by ribulose-phosphate 3-epimerase: NW74_05485.
Step 5: D-Ribulose 5-phosphate <=> D-Ribose 5-phosphate. D-Ribose 5-phosphate <=> D-Ribulose 5-phosphate (R01056, EC 5.3.1.6). Catalysed by ribose 5-phosphate isomerase B: NW74_00330.

Phosphate acetyltransferase-acetate kinase pathway, acetyl-CoA => acetate (module M00579, complete in this genome):
Step 1: Acetyl-CoA <=> Acetyl phosphate. Acetyl-CoA + Orthophosphate <=> CoA + Acetyl phosphate (R00230, EC 2.3.1.8). Catalysed by phosphate acetyltransferase: NW74_00275.
Step 2: Acetyl phosphate <=> Acetate. ATP + Acetate <=> ADP + Acetyl phosphate (R00315, EC 2.7.2.1). Catalysed by acetate kinase: NW74_02090.

Reductive pentose phosphate cycle (Calvin cycle) (module M00165, partly present):
Step 1: CO2 + D-Ribulose 1,5-bisphosphate <=> 3-Phospho-D-glycerate. Reaction R00024. No gene is listed for this step.
Step 2: 3-Phospho-D-glycerate <=> 3-Phospho-D-glyceroyl phosphate. ATP + 3-Phospho-D-glycerate <=> ADP + 3-Phospho-D-glyceroyl phosphate (R01512, EC 2.7.2.3). Catalysed by phosphoglycerate kinase: pgk (NW74_03500).
Step 3: 3-Phospho-D-glyceroyl phosphate <=> D-Glyceraldehyde 3-phosphate. D-Glyceraldehyde 3-phosphate + Orthophosphate + NAD+ <=> 3-Phospho-D-glyceroyl phosphate + NADH + H+ (R01061, EC 1.2.1.12). Catalysed by glyceraldehyde 3-phosphate dehydrogenase (phosphorylating): NW74_03495.
Step 4: D-Glyceraldehyde 3-phosphate <=> Glycerone phosphate (R01015, EC 5.3.1.1). Catalysed by triosephosphate isomerase (TIM): tpiA (NW74_03505).
Step 5: D-Glyceraldehyde 3-phosphate + Glycerone phosphate <=> D-Fructose 1,6-bisphosphate. D-Fructose 1,6-bisphosphate <=> Glycerone phosphate + D-Glyceraldehyde 3-phosphate (R01068, EC 4.1.2.13). Catalysed by fructose-bisphosphate aldolase, class I: NW74_07410.
Step 6: D-Fructose 1,6-bisphosphate <=> D-Fructose 6-phosphate. D-Fructose 1,6-bisphosphate + H2O <=> D-Fructose 6-phosphate + Orthophosphate (R00762, EC 3.1.3.11). Catalysed by fructose-1,6-bisphosphatase II: NW74_07305.
Step 7: D-Fructose 6-phosphate + D-Glyceraldehyde 3-phosphate <=> D-Erythrose 4-phosphate + D-Xylulose 5-phosphate. Reaction R01067 (NW74_05080), as in step 1 of module M00007.
Step 8: D-Erythrose 4-phosphate + Glycerone phosphate <=> Sedoheptulose 1,7-bisphosphate. Sedoheptulose 1,7-bisphosphate <=> Glycerone phosphate + D-Erythrose 4-phosphate (R01829, EC 4.1.2.13). Catalysed by fructose-bisphosphate aldolase, class I: NW74_07410.
Step 9: From the product of step 7: D-Erythrose 4-phosphate + D-Fructose 6-phosphate <=> Sedoheptulose 7-phosphate + D-Glyceraldehyde 3-phosphate. Reaction R08575 (NW74_07310), as in step 2 of module M00007.
Step 10: From the product of step 8: Sedoheptulose 1,7-bisphosphate <=> Sedoheptulose 7-phosphate. Reaction R01845. No gene is listed for this step.
Step 11: Sedoheptulose 7-phosphate + D-Glyceraldehyde 3-phosphate <=> D-Ribose 5-phosphate + D-Xylulose 5-phosphate. Reaction R01641 (NW74_05080), as in step 3 of module M00007.
Step 12: D-Ribose 5-phosphate <=> D-Ribulose 5-phosphate. Reaction R01056 (NW74_00330), as in step 5 of module M00007.
Step 13: From the product of step 11: D-Xylulose 5-phosphate <=> D-Ribulose 5-phosphate. Reaction R01529 (NW74_05485), as in step 4 of module M00007.
Step 14: D-Ribulose 5-phosphate <=> D-Ribulose 1,5-bisphosphate. Reaction R01523. No gene is listed for this step.

Pentose phosphate pathway (Pentose phosphate cycle) (module M00004, partly present):
Step 1: beta-D-Glucose 6-phosphate <=> D-Glucono-1,5-lactone 6-phosphate. Reaction R02736 or R10907. No gene is listed for this step.
Step 2: D-Glucono-1,5-lactone 6-phosphate <=> 6-Phospho-D-gluconate. Reaction R02035. No gene is listed for this step.
Step 3: 6-Phospho-D-gluconate <=> D-Ribulose 5-phosphate. Reaction R01528 or R10221. No gene is listed for this step.
Step 4: D-Ribulose 5-phosphate <=> D-Xylulose 5-phosphate. Reaction R01529 (NW74_05485), as in step 4 of module M00007.
Step 5: From the product of step 3: D-Ribulose 5-phosphate <=> D-Ribose 5-phosphate. Reaction R01056 (NW74_00330), as in step 5 of module M00007.
Step 6: D-Ribose 5-phosphate + D-Xylulose 5-phosphate <=> Sedoheptulose 7-phosphate + D-Glyceraldehyde 3-phosphate. Reaction R01641 (NW74_05080), as in step 3 of module M00007.
Step 7: Sedoheptulose 7-phosphate + D-Glyceraldehyde 3-phosphate <=> D-Erythrose 4-phosphate + D-Fructose 6-phosphate. Reaction R08575 (NW74_07310), as in step 2 of module M00007.
Step 8: D-Erythrose 4-phosphate + D-Xylulose 5-phosphate <=> D-Fructose 6-phosphate + D-Glyceraldehyde 3-phosphate. Reaction R01067 (NW74_05080), as in step 1 of module M00007.
Step 9: D-Fructose 6-phosphate <=> alpha-D-Glucose 6-phosphate. alpha-D-Glucose 6-phosphate <=> D-Fructose 6-phosphate (R13199, EC 5.3.1.9). Catalysed by glucose-6-phosphate isomerase: NW74_01760.
Step 10: alpha-D-Glucose 6-phosphate <=> beta-D-Glucose 6-phosphate (R02739, EC 5.3.1.9). Catalysed by glucose-6-phosphate isomerase: NW74_01760.

Further reactions:
* Acetyl-CoA <=> Malonyl-CoA. ATP + Acetyl-CoA + HCO3- <=> ADP + Orthophosphate + Malonyl-CoA (R00742, EC 6.4.1.2). Catalysed by acetyl-CoA carboxylase, biotin carboxylase subunit: NW74_06760; acetyl-CoA carboxylase carboxyl transferase subunit alpha: NW74_06750; acetyl-CoA carboxylase carboxyl transferase subunit beta: NW74_06755; acetyl-CoA carboxylase biotin carboxyl carrier protein: NW74_06765.
* Fumarate <=> (S)-Malate. (S)-Malate <=> Fumarate + H2O (R01082, EC 4.2.1.2). Catalysed by fumarate hydratase, class II: NW74_00435.
* Pyruvate <=> Phosphoenolpyruvate. ATP + Pyruvate + Orthophosphate <=> AMP + Phosphoenolpyruvate + Diphosphate (R00206, EC 2.7.9.1). Catalysed by pyruvate, orthophosphate dikinase: NW74_01545.
* Glycine <=> L-Serine. 5,10-Methylenetetrahydrofolate + Glycine + H2O <=> Tetrahydrofolate + L-Serine (R00945, EC 2.1.2.1). Catalysed by glycine hydroxymethyltransferase: NW74_03360.
* 2-Phospho-D-glycerate <=> Phosphoenolpyruvate. 2-Phospho-D-glycerate <=> Phosphoenolpyruvate + H2O (R00658, EC 4.2.1.11). Catalysed by enolase 1/2/3: eno (NW74_03510).
* Formate + Tetrahydrofolate <=> 10-Formyltetrahydrofolate. Tetrahydrofolate + Formate + ATP <=> ADP + Orthophosphate + 10-Formyltetrahydrofolate (R00943, EC 6.3.4.3). Catalysed by formate--tetrahydrofolate ligase: NW74_03175.
* 10-Formyltetrahydrofolate <=> 5,10-Methenyltetrahydrofolate. 5,10-Methenyltetrahydrofolate + H2O <=> 10-Formyltetrahydrofolate + H+ (R01655, EC 3.5.4.9). Catalysed by methylenetetrahydrofolate dehydrogenase (NADP+) / methenyltetrahydrofolate cyclohydrolase: NW74_03185.
* 5,10-Methenyltetrahydrofolate <=> 5,10-Methylenetetrahydrofolate. 5,10-Methylenetetrahydrofolate + NADP+ <=> 5,10-Methenyltetrahydrofolate + NADPH (R01220, EC 1.5.1.5). Catalysed by methylenetetrahydrofolate dehydrogenase (NADP+) / methenyltetrahydrofolate cyclohydrolase: NW74_03185.
* D-Fructose 6-phosphate <=> D-Fructose 1,6-bisphosphate. ATP + D-Fructose 6-phosphate <=> ADP + D-Fructose 1,6-bisphosphate (R00756, EC 2.7.1.11). Catalysed by 6-phosphofructokinase 1: NW74_04260.
* Acetaldehyde <=> Acetate. Acetaldehyde + NAD+ + H2O <=> Acetate + NADH + H+ (R00710, EC 1.2.1.3). Catalysed by aldehyde dehydrogenase (NAD+): NW74_01695.
* Pyruvate <=> Phosphoenolpyruvate. ATP + Pyruvate <=> ADP + Phosphoenolpyruvate (R00200, EC 2.7.1.40). Catalysed by pyruvate kinase: NW74_04255.
* Pyruvate <=> Acetyl-CoA. Pyruvate + CoA + NAD+ <=> Acetyl-CoA + CO2 + NADH + H+ (R00209, EC 1.2.1.104). Catalysed by pyruvate dehydrogenase E1 component subunit alpha: NW74_05180; pyruvate dehydrogenase E1 component subunit beta: NW74_05175; dihydrolipoyl dehydrogenase: NW74_01935, NW74_05165; pyruvate dehydrogenase E2 component (dihydrolipoyllysine-residue acetyltransferase): NW74_05170.
* Pyruvate <=> Acetyl-CoA. Acetyl-CoA + Formate <=> CoA + Pyruvate (R00212, EC 2.3.1.54). Catalysed by formate C-acetyltransferase: NW74_00655.
* L-Glutamate <=> 2-Oxoglutarate. L-Glutamate + NAD+ + H2O <=> 2-Oxoglutarate + Ammonia + NADH + H+ (R00243, EC 1.4.1.2). Catalysed by glutamate dehydrogenase: NW74_04660.
* 2-Oxoglutarate <=> Succinyl-CoA. 2-Oxoglutarate + CoA + NAD+ <=> Succinyl-CoA + CO2 + NADH + H+ (R08549, EC 1.2.1.105). Catalysed by dihydrolipoyl dehydrogenase: NW74_01935, NW74_05165.
* D-Ribose 5-phosphate <=> 5-Phospho-alpha-D-ribose 1-diphosphate. ATP + D-Ribose 5-phosphate <=> AMP + 5-Phospho-alpha-D-ribose 1-diphosphate (R01049, EC 2.7.6.1). Catalysed by ribose-phosphate pyrophosphokinase: NW74_04550.
* L-Serine <=> 5,10-Methylenetetrahydromethanopterin. L-Serine + 5,6,7,8-Tetrahydromethanopterin <=> 5,10-Methylenetetrahydromethanopterin + Glycine + H2O (R09099, EC 2.1.2.1). Catalysed by glycine hydroxymethyltransferase: NW74_03360.
* 2-Phospho-D-glycerate <=> 3-Phospho-D-glycerate (R01518, EC 5.4.2.11). Catalysed by 2,3-bisphosphoglycerate-dependent phosphoglycerate mutase: gpmA (NW74_01390).
* alpha-D-Glucose 6-phosphate <=> beta-D-Fructose 6-phosphate (R02740, EC 5.3.1.9). Catalysed by glucose-6-phosphate isomerase: NW74_01760.
* Ammonia <=> L-Glutamine. ATP + L-Glutamate + Ammonia <=> ADP + Orthophosphate + L-Glutamine (R00253, EC 6.3.1.2). Catalysed by glutamine synthetase: NW74_04655.
* 3'-Phosphoadenylyl sulfate <=> Adenylyl sulfate. 3'-Phosphoadenylyl sulfate + H2O <=> Adenylyl sulfate + Orthophosphate (R00508, EC 3.1.3.7). Catalysed by bifunctional oligoribonuclease and PAP phosphatase NrnA: NW74_03625.
* Carbamoyl phosphate <=> Ammonia + CO2. ATP + Ammonia + HCO3- <=> ADP + Carbamoyl phosphate + H2O (R00150, EC 2.7.2.2). Catalysed by carbamate kinase: NW74_01350.
* D-Glucose 1-phosphate <=> UDP-glucose. UTP + D-Glucose 1-phosphate <=> Diphosphate + UDP-glucose (R00289, EC 2.7.7.9). Catalysed by UTP--glucose-1-phosphate uridylyltransferase: NW74_07560.
* Ethanol <=> Acetaldehyde. Ethanol + NAD+ <=> Acetaldehyde + NADH + H+ (R00754, EC 1.1.1.1). Catalysed by alcohol dehydrogenase, propanol-preferring: adhP (NW74_00650).
* D-Fructose 1-phosphate <=> Glycerone phosphate. D-Fructose 1-phosphate <=> Glycerone phosphate + D-Glyceraldehyde (R02568, EC 4.1.2.13). Catalysed by fructose-bisphosphate aldolase, class I: NW74_07410.
* D-Glucose 1-phosphate <=> alpha-D-Glucose 6-phosphate (R00959, EC 5.4.2.2). Catalysed by phosphoglucomutase: NW74_05100.
* D-Allose 6-phosphate <=> D-Allulose 6-phosphate (R09030, EC 5.3.1.6). Catalysed by ribose 5-phosphate isomerase B: NW74_00330.
* Chloroacetaldehyde <=> Chloroacetic acid. Chloroacetaldehyde + NAD+ + H2O <=> Chloroacetic acid + NADH + H+ (R05286, EC 1.2.1.3). Catalysed by aldehyde dehydrogenase (NAD+): NW74_01695.
* trans-3-Chloro-2-propene-1-ol <=> trans-3-Chloroallyl aldehyde. trans-3-Chloro-2-propene-1-ol + NAD+ <=> trans-3-Chloroallyl aldehyde + NADH + H+ (R05233, EC 1.1.1.1). Catalysed by alcohol dehydrogenase, propanol-preferring: adhP.
* trans-3-Chloroallyl aldehyde <=> trans-3-Chloroacrylic acid. trans-3-Chloroallyl aldehyde + H2O <=> trans-3-Chloroacrylic acid + 2 H+ (R05237, EC 1.2.1.3). Catalysed by aldehyde dehydrogenase (NAD+): NW74_01695.
* cis-3-Chloro-2-propene-1-ol <=> cis-3-Chloroallyl aldehyde. cis-3-Chloro-2-propene-1-ol + NAD+ <=> cis-3-Chloroallyl aldehyde + NADH + H+ (R05234, EC 1.1.1.1). Catalysed by alcohol dehydrogenase, propanol-preferring: adhP.
* cis-3-Chloroallyl aldehyde <=> cis-3-Chloroacrylic acid. cis-3-Chloroallyl aldehyde + H2O <=> cis-3-Chloroacrylic acid + 2 H+ (R05238, EC 1.2.1.3). Catalysed by aldehyde dehydrogenase (NAD+): NW74_01695.
* 1-Hydroxymethylnaphthalene <=> 1-Naphthaldehyde. 1-Hydroxymethylnaphthalene + NAD+ <=> 1-Naphthaldehyde + NADH + H+ (R06917, EC 1.1.1.1). Catalysed by alcohol dehydrogenase, propanol-preferring: adhP.
* (2-Naphthyl)methanol <=> 2-Naphthaldehyde. (2-Naphthyl)methanol + NAD+ <=> 2-Naphthaldehyde + NADH + H+ (R06927, EC 1.1.1.1). Catalysed by alcohol dehydrogenase, propanol-preferring: adhP.

Modules complete in this genome:
* Pentose phosphate pathway, non-oxidative phase, fructose-6P => ribose-5P (M00007)
* Phosphate acetyltransferase-acetate kinase pathway, acetyl-CoA => acetate (M00579)
